One subsystem of Path2Models BMID000000140242, a genome-scale metabolic model of Treponema primitia (strain ATCC BAA-887 / DSM 12427 / ZAS-2): 3 reactions and 2 genes.
The model assigns no subsystems; reactions are grouped by the KEGG pathway of their KEGG reaction, so a group may be only a fragment of its pathway. Arrows are two-way because the pipeline did not curate directions.

1. 2,3-dihydro-2,3-dihydroxybenzoate:NAD+ oxidoreductase, EC 1.3.1.28
   H(+) + NADH(2-) + 2,3-dihydroxybenzoate <=> 2,3-dihydroxy-2,3-dihydrobenzoate + NAD(+)  (intracellular)
   Genes: MetaCyc_GH5L_2729_MONOMER

2. Isochorismate pyruvate-hydrolase, EC 3.3.2.1
   H2O + isochorismate(2-) <=> 2,3-dihydroxy-2,3-dihydrobenzoate + pyruvate  (intracellular)
   Genes: MetaCyc_GH5L_461_MONOMER

3. chorismate hydroxymutase, EC 5.4.4.2, 5.4.99.6
   chorismate(2-) <=> isochorismate(2-)  (intracellular)

Subsystem: Biosynthesis of siderophore group nonribosomal peptides